AGORA2 Escherichia coli KTE134, a genome-scale metabolic model of Escherichia coli KTE134: subsystems with one or two reactions

Zeatin biosynthesis
- ATP + Dimethylallyl diphosphate + H+ <=> Isopentenyladenosine-5-triphosphate + Diphosphate in the cytosol. 2-Isopentenyl-diphosphate:ATP delta2-isopentenyltransferase, encoded by A1YK_RS18395 or WP_000764731.1.
- ADP + Dimethylallyl diphosphate + H+ <=> Isopnetenyladenosine-5-diphosphate + Diphosphate in the cytosol. 2-Isopentenyl-diphosphate:ADP delta2-isopentenyltransferase, encoded by WP_000764731.1 or A1YK_RS18395.

Toluene degradation
- (Hydroxymethylphenyl)succinyl-CoA + NAD+ <=> Benzoylsuccinyl-CoA + H+ + NADH in the cytosol. (3S)-3-Hydroxyacyl-CoA:NAD+ oxidoreductase, encoded by A1YK_RS13845 or A1YK_RS21815.
- 4-Methylmuconolactone <=> 3-Methylmuconolactone in the cytosol. 4-Carboxymethyl-4-methylbut-2-en-1,4-olide methylmutase, encoded by WP_001295318.1.

Carbon fixation pathways in prokaryotes
- 3-hydroxypropanoyl-CoA(4-) <=> H2O + acryloyl-CoA(4-) in the cytosol. 3-Hydroxypropionyl-CoA hydro-lyase, encoded by (A1YK_RS21815 or A1YK_RS13845) or (WP_001069467.1 or A1YK_RS02495).

Glycine, serine and threonine metabolism
- 2-Aminobut-2-enoate + H2O <=> 2-Oxobutanoate + Ammonium in the cytosol. 2-Aminobut-2-enoate aminohydrolase (spontaneous), encoded by A1YK_RS02880.

Atrazine degradation
- Biuret + H2O <=> Allophanate + Ammonium in the cytosol. biuret amidohydrolase, encoded by WP_000114984.1 or A1YK_RS18880.
- Biuret + H2O + H+ <=> CO2 + Ammonium + Urea in the cytosol. Biuret amidohydrolase, encoded by WP_000114984.1 or A1YK_RS18880.

Transport, extracellular
- Benzamide [extracellular space] <=> Benzamide [periplasm]. Benzamide diffusion extracellular to periplasm, no gene assigned.

C5-branched dibasic acid metabolism
- (3S)-Citryl-CoA <=> Acetyl-CoA + H+ + Oxaloacetate in the cytosol. (3S)-citryl-CoA oxaloacetate-lyase (acetyl-CoA-forming), encoded by WP_000478684.1 or A1YK_RS06540.

Oxidative phosphorylation
- 2 Ferrocytochrome C + Hydrogen peroxide + 2 H+ => 2 Ferricytochrome c + 2 H2O in the cytosol. Cytochrome c peroxidase (EC 1.11.1.5), encoded by WP_000784847.1.
- H2O + Diphosphate => H+ + 2 phosphate in the cytosol. Inorganic Diphosphatase (EC 3.6.1.1), encoded by A1YK_RS23695 or WP_000055072.1.

Biosynthesis of siderophore group nonribosomal peptides
- H2O + Isochorismate => 2,3-Dihydro-2,3-dihydroxybenzoate + Pyruvate in the cytosol. isochorismatase (EC 3.3.2.1), encoded by A1YK_RS09165 or WP_001007148.1.
- 2,3-Dihydro-2,3-dihydroxybenzoate + NAD+ <=> 2,3-Dihydroxybenzoate + H+ + NADH in the cytosol. 2,3-dihydro-2,3-dihydroxybenzoate dehydrogenase (EC 1.3.1.28), encoded by A1YK_RS09160.

Polyketide sugar unit biosynthesis
- CDP-4-dehydro-3-6-dideoxy-D-glucose + H2O + NAD+ <=> CDP-4-dehydro-6-deoxy-D-glucose + H+ + NADH in the cytosol. CDP-4-dehydro-3,6-dideoxy-D-glucose:NAD+ 3-oxydoreductase, encoded by WP_000667052.1 or WP_000643334.1.
- CDP-4-dehydro-3-6-dideoxy-D-glucose + H2O + NADP+ <=> CDP-4-dehydro-6-deoxy-D-glucose + H+ + NADPH in the cytosol. CDP-4-dehydro-3,6-dideoxy-D-glucose:NADP+ 3-oxydoreductase, encoded by WP_000643334.1 or WP_000667052.1.

Nicotine degradation
- 2,3-Dimethylmalate <=> Propionate + Pyruvate in the cytosol. 2,3-Dimethylmalate pyruvate-lyase, encoded by WP_000639989.1.

Primary amine metabolism
- FAD + H2O + trimethylamine => FADH2 + H+ + Trimethylamine N-oxide in the cytosol. NADH:trimethylamine-N-oxide oxidoreductase, irreversible, encoded by A1YK_RS06990 or A1YK_RS02665.
- 2 H+ + NADH + Trimethylamine N-oxide => H2O + NAD+ + trimethylamine in the cytosol. NADH:trimethylamine-N-oxide oxidorductase, irreversible, encoded by A1YK_RS02665 or A1YK_RS06990.

Diterpenoid biosynthesis
- 2-Oxoglutarate + Gibberellin A9 + O2 <=> CO2 + Gibberellin A4 + Succinate in the cytosol. (Gibberellin-9),2-oxoglutarate:oxygen oxidoreductase (3beta-hydroxylating), encoded by WP_000004074.1.
- 2-Oxoglutarate + Gibberellin 20 + O2 => CO2 + Gibberellin 1 + Succinate in the cytosol. (Gibberellin-20),2-oxoglutarate:oxygen oxidoreductase (3beta-hydroxylating), encoded by WP_000004074.1.

Heparan sulfate degradation
- H2O + Lactulose => D-Fructose + D-Galactose in the cytosol. B-galactosidase (Lactulose), encoded by 1182717.3.3006_12.peg.

tRNA Charging
- L-Glutamyl-tRNA(Glu) + H+ + NADPH => L-Glutamate 1-semialdehyde + NADP+ + tRNA (Glu) in the cytosol. glutamyl-tRNA reductase (EC 1.2.1.70), encoded by A1YK_RS05745 or WP_001299679.1.
- ATP + L-glutamate + tRNA (Glu) => AMP + L-Glutamyl-tRNA(Glu) + Diphosphate in the cytosol. Glutamyl-tRNA synthetase (EC 6.1.1.17), encoded by A1YK_RS14075.

Glycosphingolipid metabolism
- gibberellin A1(1-) + H2O => GA2 + D-Galactose in the cytosol. Beta-Galactosidase (EC 3.2.1.23), encoded by A1YK_RS10595 or WP_000177868.1.

Arachidonic acid metabolism
- 5(S)-HPETE(1-) + 2 Reduced glutathione => 5(S)-HETE + Oxidized glutathione + H2O in the cytosol. Glutathione Peroxidase (EC 1.11.1.9), encoded by WP_001154187.1 or A1YK_RS01810.

Histone phosphorylation
- Protein serine <=> [Protein]-D-serine in the cytosol. [Protein]-L-serine epimerase, encoded by WP_000201825.1 or A1YK_RS22430.
- ATP + Protein histidine => ADP + H+ + Protein N-pros-phosphohistidine in the cytosol. ATP:protein-L-histidine N(pi)-phosphotransferase, encoded by A1YK_RS17090 or WP_000095707.1 or A1YK_RS18090 or A1YK_RS13625.

Limonene and pinene degradation
- cis-2-Methyl-5-isopropylhexa-2,5-dienal + H2O + NAD+ <=> cis-2-Methyl-5-isopropylhexa-2,5-dienoic acid + 2 H+ + NADH in the cytosol. cis-2-Methyl-5-isopropylhexa-2,5-dienal dehydrogenase, encoded by A1YK_RS19550 or WP_001289182.1 or WP_000799946.1.
- H2O + NAD+ + trans-2-Methyl-5-isopropylhexa-2,5-dienal <=> 2 H+ + NADH + trans-2-Methyl-5-isopropylhexa-2,5-dienoic acid in the cytosol. trans-2-Methyl-5-isopropylhexa-2,5-dienal dehydrogenase, encoded by A1YK_RS19550 or WP_001289182.1 or WP_000799946.1.

Naphthalene degradation
- 2-Methylnaphthalene + Fumarate => Naphthyl-2-methyl-succinic acid in the cytosol. Spore photoproduct lyase (EC 4.1.99.-), encoded by WP_001076993.1.
- Naphthyl-2-methyl-succinic acid + Succinyl-CoA <=> Naphthyl-2-methyl-succinyl-CoA + Succinate in the cytosol. Acetyl-CoA:acetoacetyl-CoA transferase, alpha subunit (EC 2.8.3.8) (EC 2.8.3.-), encoded by (A1YK_RS13195 or A1YK_RS01725) and (A1YK_RS13200 or A1YK_RS01725).

D-Arginine and D-ornithine metabolism
- Ornithine <=> D-ornithinium(1+) in the cytosol. Ornithine racemase, encoded by A1YK_RS21815 or A1YK_RS13845.

Cyanoamino acid metabolism
- (Z)-Phenylacetaldehyde oxime <=> Benzyl cyanide + H2O in the cytosol. (Z)-phenylacetaldehyde-oxime hydro-lyase, encoded by WP_001147321.1 or WP_000197840.1 or A1YK_RS05880 or A1YK_RS22860.

CoA catabolism
- H2O + pantetheine => cysteaminium + (R)-Pantothenate in the cytosol. (R)-Pantetheine Amidohydrolase (EC 3.5.1.92), encoded by A1YK_RS01965 or WP_000368473.1.
- N-[(R)-pantothenoyl]-L-cysteinate + ATP <=> N-((R)-4-Phosphopantothenoyl)-L-cysteine + ADP + H+ in the cytosol. ATP:Pantothenate 4-Phosphotransferase (EC 2.7.1.33), encoded by A1YK_RS22450.

Lipoate metabolism
- ATP + Lipoate <=> lipoyl-AMP(1-) + Diphosphate in the cytosol. RE1944 (EC 2.3.1.65), encoded by A1YK_RS12485 or A1YK_RS12480.

Isoquinoline alkaloid biosynthesis
- 1,2-Dehydroreticulinium + NADPH <=> NADP+ + (R)-Reticuline in the cytosol. (R)-reticuline:NADP+ oxidoreductase, encoded by A1YK_RS20065.
- S-Adenosyl-L-methionine + Phospholipid olefinic fatty acid <=> S-Adenosyl-L-homocysteine + H+ + Phospholipid methylene fatty acid in the cytosol. S-Adenosyl-L-methionine:unsaturated-phospholipid methyltransferase, encoded by A1YK_RS21760.

Carbon fixation in photosynthetic organisms
- H2O + Sedoheptulose 1,7-bisphosphate => phosphate + Sedoheptulose 7-phosphate in the cytosol. Sedoheptulose 1,7-bisphosphate 1-phosphohydrolase, encoded by A1YK_RS03590.

Selenoamino acid metabolism
- H2O + Se-Adenosylselenohomocysteine => Adenosine + Selenohomocysteine in the cytosol. Se-Adenosylselenohomocysteine Hydrolase (EC 3.3.1.1), encoded by WP_001007148.1.
- ATP + H2O + Selenide => AMP + phosphate + Selenophosphate in the cytosol. Selenophosphate Synthase (EC 2.7.9.3), encoded by A1YK_RS02060 or (WP_000371928.1 or WP_001309541.1).

Bile acid synthesis
- NAD+ + 5beta-cholestane-3alpha,7alpha,26-triol <=> H+ + NADH + 3alpha,7alpha-dihydroxy-5beta-cholestan-26-al in the cytosol. Alcohol Dehydrogenase Bile Acid Biosynthesis, encoded by A1YK_RS23900 or A1YK_RS04705 or WP_001058802.1 or WP_000645191.1 or A1YK_RS10620 or WP_001362455.1 or WP_000135343.1 or A1YK_RS20520 or A1YK_RS05600.